SRR9206245.asm1 (Gibbons-Lab/2021_microbiome_course_data): ATP-driven transport
Organism: an organism or community that the file does not name
11 reactions and 7 genes.
The model file names no subsystems; reactions are grouped by the subsystem or pathway that their identifiers have in BiGG, VMH, KEGG or MetaCyc, so a group may be only a fragment of its pathway.

- L-Arginine [extracellular space] + ATP [cytosol] + H2O [cytosol] → ADP [cytosol] + L-Arginine [cytosol] + H+ [cytosol] + Phosphate [cytosol]. L-arginine transport via ABC system (EC 3.6.3.21), encoded by k141_29_224 or k141_78_293 or k141_86_61 or k141_98_162.
- L-Asparagine [extracellular space] + ATP [cytosol] + H2O [cytosol] → ADP [cytosol] + L-Asparagine [cytosol] + H+ [cytosol] + Phosphate [cytosol]. L-asparagine transport via ABC system, encoded by k141_29_224 or k141_86_61 or k141_98_162.
- ATP [cytosol] + Glycine [extracellular space] + H2O [cytosol] → ADP [cytosol] + Glycine [cytosol] + H+ [cytosol] + Phosphate [cytosol]. Glycine transport via ABC system, encoded by k141_29_224 or k141_86_61 or k141_98_162.
- ATP [cytosol] + H2O [cytosol] + L-Lysine [extracellular space] → ADP [cytosol] + H+ [cytosol] + L-Lysine [cytosol] + Phosphate [cytosol]. L-lysine transport via ABC system (EC 3.6.3.21), encoded by k141_29_224 or k141_86_61 or k141_98_162.
- ATP [cytosol] + H2O [cytosol] + Sodium [extracellular space] → ADP [cytosol] + H+ [cytosol] + Sodium [cytosol] + Phosphate [cytosol]. NAabc, encoded by k141_86_95 or k141_93_30.
- ATP [cytosol] + H2O [cytosol] + L-Phenylalanine [extracellular space] → ADP [cytosol] + H+ [cytosol] + L-Phenylalanine [cytosol] + Phosphate [cytosol]. PHEabc, encoded by k141_29_224 or k141_86_61 or k141_98_162.
- ATP [cytosol] + H2O [cytosol] + Raffinose [extracellular space] → ADP [cytosol] + H+ [cytosol] + Phosphate [cytosol] + Raffinose [cytosol]. Raffinose transport via ABC system (import), no gene assigned.
- ATP [cytosol] + H2O [cytosol] + L-Serine [extracellular space] → ADP [cytosol] + H+ [cytosol] + Phosphate [cytosol] + L-Serine [cytosol]. L-serine transport via ABC system, encoded by k141_29_224 or k141_86_61 or k141_98_162.
- ATP [cytosol] + H2O [cytosol] + L-Threonine [extracellular space] → ADP [cytosol] + H+ [cytosol] + Phosphate [cytosol] + L-Threonine [cytosol]. L-threonine transport via ABC system, encoded by k141_29_224 or k141_33_306 or k141_86_61 or k141_98_162.
- ATP [cytosol] + H2O [cytosol] + L-Tryptophan [extracellular space] → ADP [cytosol] + H+ [cytosol] + Phosphate [cytosol] + L-Tryptophan [cytosol]. TRPabc, encoded by k141_29_224 or k141_86_61 or k141_98_162.
- ATP [cytosol] + H2O [cytosol] + L-Tyrosine [extracellular space] → ADP [cytosol] + H+ [cytosol] + Phosphate [cytosol] + L-Tyrosine [cytosol]. TYRabc, encoded by k141_29_224 or k141_86_61 or k141_98_162.